Cryptococcus_gattii_nt_10_gca_000935105.Cryp_gatt_NT-10_V1-O--161.4899768061569 (zoey-rw/soil_microbe_GEMs): Fructose and mannose metabolism
Organism: Cryptococcus gattii
5 reactions and 5 genes.
The model file names no subsystems; reactions are grouped by the subsystem or pathway that their identifiers have in BiGG, VMH, KEGG or MetaCyc, so a group may be only a fragment of its pathway.

1. L-Rhamnonate hydro-lyase (4.2.1.90)
   L-rhamnonate -> H2O + 2-dehydro-3-deoxy-L-rhamnonate  (cytosol)
   Genes: KJE05143

2. 2-dehydro-3-deoxy-L-rhamnonate (S)-lactaldehyde lyase (pyruvate-forming) (4.1.2.53)
   2-dehydro-3-deoxy-L-rhamnonate <-> (S)-lactaldehyde + pyruvate  (cytosol)

3. D-mannose-6-phosphate aldose-ketose-isomerase (5.3.1.8)
   beta-D-fructofuranose 6-phosphate(2-) <-> alpha-D-mannose 6-phosphate(2-)  (cytosol)
   Genes: KJE02581

4. D-mannose 6-phosphate 1.6-phosphomutase (5.4.2.8)
   alpha-D-mannose 6-phosphate(2-) <-> alpha-D-mannose 1-phosphate(2-)  (cytosol)
   Genes: KJE00252

5. GTP:D-mannose-1-phosphate guanylyltransferase (2.7.7.13)
   GTP(4-) + H+ + alpha-D-mannose 1-phosphate(2-) -> GDP-alpha-D-mannose(2-) + diphosphate(3-)  (cytosol)
   Genes: KJE01131 or KJE03991

Genes: KJE01131, KJE03991, KJE05143, KJE02581, KJE00252